Carbon fixation pathways in prokaryotes in Helicobacter pylori (strain 35A)
Subsystem of Path2Models BMID000000142135, a genome-scale metabolic model of Helicobacter pylori (strain 35A). It holds 16 reactions and 25 genes.
The model assigns no subsystems; reactions are grouped by the KEGG pathway of their KEGG reaction, so a group may be only a fragment of its pathway. Arrows are two-way because the pipeline did not curate directions.

reaction | equation | compartment | EC | gene rule | PMID
2-oxoglutarate:ferredoxin oxidoreductase (decarboxylating) | 2 H(+) + CO(2) + 2 reduced ferredoxin + succinyl-CoA(5-) ⇌ CoA + 2 oxidized ferredoxin + 2-oxoglutarate | intracellular | 1.2.7.3 | HMPREF4655_21009 or HMPREF4655_21010 or HMPREF4655_21011 or HMPREF4655_21012 | -
Isocitrate:NADP+ oxidoreductase (decarboxylating) | CO(2) + 2-oxoglutarate + NADPH ⇌ NADP(+) + isocitrate(3-) | intracellular | 1.1.1.42 | HMPREF4655_21554 | -
isocitrate hydro-lyase (cis-aconitate-forming) | H2O + cis-aconitate(3-) ⇌ isocitrate(3-) | intracellular | 4.2.1.3 | HMPREF4655_20820 | -
5,10-methylenetetrahydrofolate:NADP+ oxidoreductase | (6R)-5,10-methylenetetrahydrofolate + NADP(+) ⇌ (6R)-5,10-methenyltetrahydrofolate + NADPH | intracellular | 1.5.1.5 | HMPREF4655_21024 | -
5,10-Methenyltetrahydrofolate 5-hydrolase (decyclizing) | H2O + (6R)-5,10-methenyltetrahydrofolate ⇌ H(+) + 10-formyltetrahydrofolate(2-) | intracellular | 3.5.4.9, 6.3.4.3 | HMPREF4655_21024 | -
pyruvate:ferredoxin 2-oxidoreductase (CoA-acetylating) | H(+) + CO(2) + reduced ferredoxin + acetyl-CoA(4-) ⇌ CoA + oxidized ferredoxin + pyruvate | intracellular | 1.2.7.-, 1.2.7.1 | HMPREF4655_21297 or HMPREF4655_21298 or HMPREF4655_21299 or HMPREF4655_21300 | -
ATP:pyruvate,water phosphotransferase | H2O + pyruvate + ATP ⇌ 2 H(+) + AMP + phosphoenolpyruvate + phosphate | intracellular | 2.7.9.2 | HMPREF4655_20335 | -
citrate hydro-lyase (cis-aconitate-forming) | H2O + cis-aconitate(3-) ⇌ citrate | intracellular | 4.2.1.3, 4.2.1.4 | HMPREF4655_20820 | -
acetyl-CoA:oxaloacetate C-acetyltransferase [(pro-S)-carboxymethyl-forming, ADP-phosphorylating] | CoA + citrate + ATP ⇌ acetyl-CoA(4-) + oxaloacetate + ADP + phosphate | intracellular | 2.3.3.8, 4.1.3.6 | HMPREF4655_21555 | -
Acetate:CoA ligase (AMP-forming) | diphosphate(3-) + AMP + acetyl-CoA(4-) ⇌ CoA + acetate + ATP | intracellular | 6.2.1.1 | HMPREF4655_20646 | -
ATP:acetate phosphotransferase | acetyl phosphate(2-) + ADP ⇌ acetate + ATP | intracellular | 2.7.2.1, 2.7.2.15 | HMPREF4655_21137 | -
Acetyl-CoA:acetyl-CoA C-acetyltransferase | CoA + acetoacetyl-CoA(4-) ⇌ 2 acetyl-CoA(4-) | intracellular | 2.3.1.16, 2.3.1.9 | HMPREF4655_20912 | -
acetyl-CoA:phosphate acetyltransferase | CoA + acetyl phosphate(2-) ⇌ acetyl-CoA(4-) + phosphate | intracellular | 2.3.1.8 | HMPREF4655_21138 | -
Acetyl-CoA:carbon-dioxide ligase (ADP-forming) | H(+) + malonyl-CoA(5-) + ADP + phosphate ⇌ acetyl-CoA(4-) + ATP + bicarbonate | intracellular | 6.4.1.2 | HMPREF4655_21043 or HMPREF4655_21183 or HMPREF4655_21274 or HMPREF4655_21275 | -
Succinate:(acceptor) oxidoreductase | H(+) + succinate(2-) + FAD ⇌ H(+) + FADH2 + fumarate(2-) | intracellular | 1.3.5.1, 1.3.99.1 | HMPREF4655_20431 or HMPREF4655_20432 or HMPREF4655_20433 | -
(S)-malate hydro-lyase (fumarate-forming) | H2O + fumarate(2-) ⇌ (S)-malate | intracellular | 4.2.1.2 | HMPREF4655_21515 | -

Genes: HMPREF4655_21297, HMPREF4655_21298, HMPREF4655_21299, HMPREF4655_21300, HMPREF4655_20646, HMPREF4655_21009, HMPREF4655_21010, HMPREF4655_21011, HMPREF4655_21012, HMPREF4655_21515, HMPREF4655_20820, HMPREF4655_20912, HMPREF4655_21138, HMPREF4655_21137, HMPREF4655_21554, HMPREF4655_20335, HMPREF4655_21043, HMPREF4655_21183, HMPREF4655_21274, HMPREF4655_21275, HMPREF4655_20431, HMPREF4655_20432, HMPREF4655_20433, HMPREF4655_21024, HMPREF4655_21555